Path2Models BMID000000140208: Xylene degradation
Organism: Yersinia pseudotuberculosis serotype O:3 (strain YPIII)
2 reactions and 2 genes.
The model assigns no subsystems; reactions are grouped by the KEGG pathway of their KEGG reaction, so a group may be only a fragment of its pathway. Arrows are two-way because the pipeline did not curate directions.

reaction | equation | compartment | EC | gene rule | PMID
acetaldehyde:NAD+ oxidoreductase (CoA-acetylating) | H(+) + NADH(2-) + acetyl-CoA(4-) ⇌ CoA + acetaldehyde + NAD(+) | intracellular | 1.2.1.10 | YPK_2072 | -
2-Hydroxy-5-methyl-cis,cis-muconate 2-Oxo-5-methyl-cis-muconate isomerase | 2-Hydroxy-5-methyl-cis,cis-muconate ⇌ 5-methyl-2-oxo-3-hexene-1,6-dioate | intracellular | 5.3.2.- | YPK_0102 | -

Genes: YPK_2072, YPK_0102